Path2Models BMID000000140932: Thiamine metabolism
Organism: Niastella koreensis (strain DSM 17620 / KACC 11465 / GR20-10)
10 reactions and 15 genes.
The model assigns no subsystems; reactions are grouped by the KEGG pathway of their KEGG reaction, so a group may be only a fragment of its pathway. Arrows are two-way because the pipeline did not curate directions.

1. L-cysteine:[ThiI] sulfurtransferase, EC 2.8.1.7
   L-cysteine zwitterion + [Enzyme]-cysteine <-> L-alanine zwitterion + [Enzyme]-S-sulfanylcysteine  (intracellular)
   Genes: Niako_0220 or Niako_4441 or Niako_5636

2. ATP:4-amino-2-methyl-5-phosphomethylpyrimidine phosphotransferase, EC 2.7.4.7
   2-Methyl-4-amino-5-hydroxymethylpyrimidine diphosphate + ADP <-> ATP + 4-amino-2-methyl-5-phosphonatomethylpyrimidine(2-)  (intracellular)
   Genes: Niako_3575 or MetaCyc_GHC3_3610_MONOMER

3. ATP:4-amino-5-hydroxymethyl-2-methylpyrimidine 5-phosphotransferase, EC 2.7.1.49
   H(+) + ADP + 4-amino-2-methyl-5-phosphonatomethylpyrimidine(2-) <-> ATP + 4-amino-5-hydroxymethyl-2-methylpyrimidine  (intracellular)
   Genes: Niako_3575 or MetaCyc_GHC3_3610_MONOMER

4. R03472
   4-amino-5-hydroxymethyl-2-methylpyrimidine <-> 5-amino-1-(5-phosphonato-D-ribosyl)imidazol-3-ium  (intracellular)
   Genes: Niako_3577

5. 2-methyl-4-amino-5-hydroxymethylpyrimidine-diphosphate:4-methyl-5-(2-phosphoethyl)-thiazole 2-methyl-4-aminopyridine-5-methenyltransferase, EC 2.5.1.3
   H(+) + 2-Methyl-4-amino-5-hydroxymethylpyrimidine diphosphate + 4-methyl-5-(2-phosphonatooxyethyl)thiazole(2-) <-> diphosphate(3-) + thiamine(1+) monophosphate(2-)  (intracellular)
   Genes: Niako_3574 or Niako_3576 or MetaCyc_GHC3_3609_MONOMER or MetaCyc_GHC3_3611_MONOMER

6. ATP:thiamin-phosphate phosphotransferase, EC 2.7.4.16
   ATP + thiamine(1+) monophosphate(2-) <-> ADP + Thiamine diphosphate  (intracellular)
   Genes: Niako_6320 or MetaCyc_GHC3_6386_MONOMER

7. Thiamin diphosphate phosphohydrolase, EC 3.6.1.15
   H2O + Thiamine diphosphate <-> H(+) + thiamine(1+) monophosphate(2-) + phosphate  (intracellular)
   Genes: Niako_6320

8. 1-Deoxy-D-xylulose-5-phosphate pyruvate-lyase (carboxylating), EC 2.2.1.7
   H(+) + pyruvate + D-glyceraldehyde 3-phosphate <-> CO(2) + 1-deoxy-D-xylulose 5-phosphate(2-)  (intracellular)
   Genes: Niako_5699 or MetaCyc_GHC3_5760_MONOMER or MetaCyc_GHC3_6962_MONOMER

9. ATP:4-methyl-5-(2-hydroxyethyl)-thiazole 2-phosphotransferase, EC 2.7.1.50
   H(+) + ADP + 4-methyl-5-(2-phosphonatooxyethyl)thiazole(2-) <-> ATP + 5-(2-hydroxyethyl)-4-methylthiazole  (intracellular)
   Genes: MetaCyc_GHC3_3609_MONOMER

10. 2-(2-carboxy-4-methylthiazol-5-yl)ethyl phosphate isomerase, EC 5.3.99.10
   2-(2-carboxy-4-methylthiazol-5-yl)ethyl phosphate <-> (R,Z)- 2-(2-carboxy-4-methylthiazol-5(2H)-ylidene)ethyl phosphate  (intracellular)